Model Exported from COBRA Toolbox (emilpaulitz/PCM): C5-Branched dibasic acid metabolism
Organism: an organism or community that the file does not name
5 reactions and 4 genes.

1. pyruvate:pyruvate acetaldehydetransferase (decarboxylating); (R00226), EC 2.2.1.6
   2 Pyruvate + H+, proton → CO2, carbon dioxide + 2-Acetolactate  (chloroplast)
   Genes: LOC4329450

2. (2R,3S)-3-methylmalate:NAD+ oxidoreductase (R00994), EC 1.1.1.85
   NADH + CO2, carbon dioxide + 2 H+, proton + 2-Oxobutanoate ⇌ NAD+ + D-erythro-3-Methylmalate  (chloroplast)
   Genes: LOC4333613 or lcl_NC_029258.1_prot_XP_015633256.1_3472

3. (R)-2-methylmalate hydro-lyase (2-methylmaleate-forming) (R03896), EC 4.2.1.35
   (R)-2-Methylmalate → H2O, water + 2-Methylmaleate  (chloroplast)
   Genes: lcl_NC_029257.1_prot_XP_015625698.1_274
   Note: Evidence and GPR from Uniprot or BRENDA

4. 2-methylmaleate hydratase; (R03898), EC 4.2.1.35
   H2O, water + 2-Methylmaleate → D-erythro-3-Methylmalate  (chloroplast)
   Genes: lcl_NC_029257.1_prot_XP_015625698.1_274
   Note: Evidence and GPR from Uniprot or BRENDA

5. rxn05109 (R07399), EC 2.3.3.21
   H2O, water + Pyruvate + [FA0705] CoA 2:0 [Acetyl coenzyme A] + H+, proton → CoA + (R)-2-Methylmalate  (chloroplast)
   Genes: unknown gene
   Note: Evidence and GPR from Uniprot or BRENDA